One subsystem of EMBL GEMs Marvinbryantia formatexigens DSM 14469, a genome-scale metabolic model of Marvinbryantia formatexigens DSM 14469: 3 reactions and 1 gene.
The model file names no subsystems; reactions are grouped by the subsystem or pathway that their identifiers have in BiGG, VMH, KEGG or MetaCyc, so a group may be only a fragment of its pathway.

reaction | equation | compartment | EC | gene rule | PMID
L-2,3,4,5-tetrahydrodipicolinate N2-acetyltransferase | Acetyl-CoA + H2O + 2,3,4,5-Tetrahydrodipicolinate → CoA + N-Acetyl-L-2-amino-6-oxopimelate | cytosol | 2.3.1.89 | - | -
E N-acetyl-L,L-diaminopimelate aminotransferase | L-Glutamate + N-Acetyl-L-2-amino-6-oxopimelate ⇌ 2-Oxoglutarate + N6-Acetyl-LL-2,6-diaminoheptanedioate | cytosol | 2.6.1.- | WP_006862561.1 | -
N-acetyl-L,L-diaminopimelate deacetylase | H2O + N6-Acetyl-LL-2,6-diaminoheptanedioate ⇌ LL-2,6-Diaminoheptanedioate + Acetate | cytosol | 3.5.1.47 | - | -

Subsystem: Lysine biosynthesis